One subsystem of Path2Models BMID000000142140, a genome-scale metabolic model of Dactylococcopsis salina PCC 8305: 4 reactions and 4 genes.
The model assigns no subsystems; reactions are grouped by the KEGG pathway of their KEGG reaction, so a group may be only a fragment of its pathway. Arrows are two-way because the pipeline did not curate directions.

reaction | equation | compartment | EC | gene rule | PMID
dTDP-6-deoxy-L-talose:NADP+ 4-oxidoreductase | H(+) + dTDP-4-dehydro-6-deoxy-L-mannose(2-) + NADPH <=> NADP(+) + dTDP-6-deoxy-beta-L-mannose | intracellular | 1.1.1.133, 1.1.1.134 | Dacsa_0594 | -
dTDP-4-dehydro-6-deoxy-D-glucose 3,5-epimerase | dTDP-4-dehydro-6-deoxy-L-mannose(2-) <=> dTDP-4-dehydro-6-deoxy-alpha-D-glucose | intracellular | 5.1.3.13 | Dacsa_0595 | -
dTDPglucose 4,6-hydro-lyase | H2O + dTDP-4-dehydro-6-deoxy-alpha-D-glucose <=> dTDP-alpha-D-glucose | intracellular | 4.2.1.46 | Dacsa_1703 | -
dTTP:alpha-D-glucose-1-phosphate thymidylyltransferase | H(+) + diphosphate(3-) + dTDP-alpha-D-glucose <=> H(+) + dTTP(3-) + alpha-D-glucose 1-phosphate(2-) | intracellular | 2.7.7.24, 2.7.7.33 | Dacsa_0593 | -

Subsystem: Polyketide sugar unit biosynthesis